# Nucleotide metabolism - Bacillus sp. HBCD-sjtu
KEGG pathway bahb01232
Organism: Bacillus sp. HBCD-sjtu (Prokaryotes > Bacteria > Bacilli > Bacillus)
Derived from the reference map by orthology, which does not show that the pathway is active here.
Only part of this genome's gene assignments is listed here.
Class: Pathway map

[Reactions]
* Inosine <=> Hypoxanthine. Inosine + Orthophosphate <=> Hypoxanthine + alpha-D-Ribose 1-phosphate (R01863, EC 2.4.2.1). Catalysed by purine-nucleoside phosphorylase: deoD (CU648_22265).
* Guanosine <=> Guanine. Guanosine + Orthophosphate <=> Guanine + alpha-D-Ribose 1-phosphate (R02147, EC 2.4.2.1). Catalysed by purine-nucleoside phosphorylase: deoD.
* Hypoxanthine => IMP. IMP + Diphosphate <=> Hypoxanthine + 5-Phospho-alpha-D-ribose 1-diphosphate (R01132, EC 2.4.2.8). Catalysed by hypoxanthine phosphoribosyltransferase: hpt (CU648_10855), hpt (CU648_14720).
* GMP => IMP. IMP + Ammonia + NADP+ <=> GMP + NADPH + H+ (R01134, EC 1.7.1.7). Catalysed by GMP reductase: guaC (CU648_14165).
* Deoxyguanosine <=> Guanine. Deoxyguanosine + Orthophosphate <=> Guanine + 2-Deoxy-D-ribose 1-phosphate (R01969, EC 2.4.2.1). Catalysed by purine-nucleoside phosphorylase: deoD.
* Guanine => GMP. GMP + Diphosphate <=> Guanine + 5-Phospho-alpha-D-ribose 1-diphosphate (R01229, EC 2.4.2.8). Catalysed by hypoxanthine phosphoribosyltransferase: hpt.
* Uridine <=> Uracil. Uridine + Orthophosphate <=> Uracil + alpha-D-Ribose 1-phosphate (R01876, EC 2.4.2.2). Catalysed by pyrimidine-nucleoside phosphorylase: deoA (CU648_06840), deoA (CU648_24325).
* Cytidine <=> Cytosine. Cytidine + Orthophosphate <=> Cytosine + alpha-D-Ribose 1-phosphate (R02296, EC 2.4.2.2). Catalysed by pyrimidine-nucleoside phosphorylase: deoA.
* Deoxycytidine => dCMP. ATP + Deoxycytidine <=> ADP + dCMP (R01666, EC 2.7.1.74). Catalysed by deoxyadenosine/deoxycytidine kinase: CU648_14445.
* Thymidine <=> Thymine. Thymidine + Orthophosphate <=> Thymine + 2-Deoxy-D-ribose 1-phosphate (R01570, EC 2.4.2.2). Catalysed by pyrimidine-nucleoside phosphorylase: deoA.
* Adenosine <=> Adenine. Adenosine + Orthophosphate <=> Adenine + alpha-D-Ribose 1-phosphate (R01561, EC 2.4.2.1). Catalysed by purine-nucleoside phosphorylase: deoD.
* Xanthine => Xanthosine 5'-phosphate. Xanthosine 5'-phosphate + Diphosphate <=> Xanthine + 5-Phospho-alpha-D-ribose 1-diphosphate (R02142, EC 2.4.2.8). Catalysed by hypoxanthine phosphoribosyltransferase: hpt.
* Xanthosine <=> Xanthine. Xanthosine + Orthophosphate <=> Xanthine + alpha-D-Ribose 1-phosphate (R02297, EC 2.4.2.1). Catalysed by purine-nucleoside phosphorylase: deoD.
* ATP => dATP. ATP + Formate <=> dATP + CO2 + H2O (R11634, EC 1.1.98.6). Catalysed by ribonucleoside-triphosphate reductase (formate): nrdD (CU648_04280).
* GTP => dGTP. GTP + Formate <=> dGTP + CO2 + H2O (R11633, EC 1.1.98.6). Catalysed by ribonucleoside-triphosphate reductase (formate): nrdD.
* UTP => dUTP. UTP + Formate <=> dUTP + CO2 + H2O (R11635, EC 1.1.98.6). Catalysed by ribonucleoside-triphosphate reductase (formate): nrdD.
* CTP => dCTP. CTP + Formate <=> dCTP + CO2 + H2O (R11636, EC 1.1.98.6). Catalysed by ribonucleoside-triphosphate reductase (formate): nrdD.
* Deoxyinosine <=> Hypoxanthine. Deoxyinosine + Orthophosphate <=> Hypoxanthine + 2-Deoxy-D-ribose 1-phosphate (R02748, EC 2.4.2.1). Catalysed by purine-nucleoside phosphorylase: deoD.
* Deoxyadenosine => dAMP. ATP + Deoxyadenosine <=> ADP + dAMP (R02089, EC 2.7.1.76). Catalysed by deoxyadenosine/deoxycytidine kinase: CU648_14445.
* Deoxyadenosine <=> Adenine. Deoxyadenosine + Orthophosphate <=> Adenine + 2-Deoxy-D-ribose 1-phosphate (R02557, EC 2.4.2.1). Catalysed by purine-nucleoside phosphorylase: deoD.
